Glycolysis / Gluconeogenesis in an organism or community that the file does not name
Subsystem of SRR9220047.asm1 (Gibbons-Lab/2021_microbiome_course_data), a genome-scale metabolic model of an organism or community that the file does not name. It holds 26 reactions and 41 genes.
The model file names no subsystems; reactions are grouped by the subsystem or pathway that their identifiers have in BiGG, VMH, KEGG or MetaCyc, so a group may be only a fragment of its pathway.

1. 6-phospho-beta-glucosidase (6PHBG), EC 3.2.1.86
   H2O + Salicin 6-phosphate <=> 2-(Hydroxymethyl)phenol + D-Glucose 6-phosphate  (cytosol)
   Genes: k141_22_15

2. Glucose-6-phosphate phosphatase (G6PP), EC 3.1.3.58, 3.1.3.9
   D-Glucose 6-phosphate + H2O => D-Glucose + Phosphate  (cytosol)
   Genes: k141_116_78 or k141_168_47

3. Aldose 1-epimerase (glucose) (GALM1)
   D-Glucose (glc__bD_c) <=> D-Glucose (glc__D_c)  (cytosol)
   Genes: k141_196_21

4. GalMr_2
   Alpha D-glucose <=> D-Glucose  (cytosol)
   Genes: k141_89_42

5. Hexokinase (D-glucose:ATP) (HEX1), EC 2.7.1.1, 2.7.1.2
   ATP + D-Glucose => ADP + D-Glucose 6-phosphate + H+  (cytosol)
   Genes: k141_113_2 or k141_49_6

6. Glucose-6-phosphate isomerase (PGI), EC 5.3.1.9
   D-Glucose 6-phosphate <=> D-Fructose 6-phosphate  (cytosol)
   Genes: k141_147_1

7. Glucose 6 phosphate isomerase (G6PI3), EC 5.3.1.9
   Beta D glucose 6 phosphate <=> D-Fructose 6-phosphate  (cytosol)
   Genes: k141_147_1

8. Phosphofructokinase (PFK), EC 2.7.1.11
   ATP + D-Fructose 6-phosphate => ADP + D-Fructose 1,6-bisphosphate + H+  (cytosol)
   Genes: k141_58_2

9. Fructose-bisphosphate aldolase (FBA), EC 4.1.2.13
   D-Fructose 1,6-bisphosphate <=> Dihydroxyacetone phosphate + Glyceraldehyde 3-phosphate  (cytosol)
   Genes: k141_119_10 or k141_27_6 or k141_8_33

10. Triose-phosphate isomerase (TPI), EC 5.3.1.1
   Dihydroxyacetone phosphate <=> Glyceraldehyde 3-phosphate  (cytosol)
   Genes: k141_149_6 or k141_149_7

11. Glyceraldehyde-3-phosphate dehydrogenase (GAPD), EC 1.2.1.12, 1.2.1.59
   Glyceraldehyde 3-phosphate + Nicotinamide adenine dinucleotide + Phosphate <=> 3-Phospho-D-glyceroyl phosphate + H+ + Nicotinamide adenine dinucleotide - reduced  (cytosol)
   Genes: k141_149_8 or k141_179_1

12. Glyceraldehyde-3-phosphate dehydrogenase (NAD(P)+) (phosphorylating) (GAPDi_nadp), EC 1.2.1.13, 1.2.1.59
   3-Phospho-D-glyceroyl phosphate + H+ + Nicotinamide adenine dinucleotide phosphate - reduced => Glyceraldehyde 3-phosphate + Nicotinamide adenine dinucleotide phosphate + Phosphate  (cytosol)
   Genes: k141_149_8

13. Phosphoglycerate kinase (PGK), EC 2.7.2.3
   3-Phospho-D-glycerate + ATP <=> 3-Phospho-D-glyceroyl phosphate + ADP  (cytosol)
   Genes: k141_149_7

14. Fructose-bisphosphatase (FBP), EC 3.1.3.11
   D-Fructose 1,6-bisphosphate + H2O => D-Fructose 6-phosphate + Phosphate  (cytosol)
   Genes: k141_149_25 or k141_149_39 or k141_180_50

15. Glucose-6-phosphateisomerase,glycosome (PGI1c)
   Alpha-D-glucose 6 phosphate <=> D-Fructose 6-phosphate  (cytosol)
   Genes: k141_147_1

16. Alcohol dehydrogenase (ethanol, NADP) (ALCD2y), EC 1.1.1.1, 1.1.1.184, 1.1.1.2, 1.1.1.21, 1.1.1.71
   Ethanol + Nicotinamide adenine dinucleotide phosphate <=> Acetaldehyde + H+ + Nicotinamide adenine dinucleotide phosphate - reduced  (cytosol)
   Genes: k141_153_25 or k141_33_18 or k141_89_117

17. Enolase (ENO), EC 4.2.1.11
   D-Glycerate 2-phosphate <=> H2O + Phosphoenolpyruvate  (cytosol)
   Genes: k141_149_5

18. Pyruvate kinase (PYK), EC 2.7.1.40
   ADP + H+ + Phosphoenolpyruvate => ATP + Pyruvate  (cytosol)
   Genes: k141_58_1 or k141_68_41

19. L-lactate dehydrogenase (LDH_L), EC 1.1.1.27
   L-Lactate + Nicotinamide adenine dinucleotide <=> H+ + Nicotinamide adenine dinucleotide - reduced + Pyruvate  (cytosol)
   Genes: k141_116_56 or k141_185_10 or k141_191_24 or (k141_185_10 and k141_191_24)

20. Pyruvate dehydrogenase (PDH), EC 1.2.1.51, 1.2.4.1, 1.8.1.4, 2.3.1.12
   Coenzyme A + Nicotinamide adenine dinucleotide + Pyruvate => Acetyl-CoA + CO2 + Nicotinamide adenine dinucleotide - reduced  (cytosol)
   Genes: k141_180_54 or k141_180_56 or (k141_180_53 and k141_180_54) or (k141_180_54 and k141_180_55) or (k141_180_53 and k141_180_54 and k141_180_55) or (k141_180_53 and k141_180_55 and k141_180_56) or (k141_180_53 and k141_180_54 and k141_180_55 and k141_180_56)

21. Pyruvate-ferredoxin oxidoreductase (POR_syn), EC 1.2.7.1, 1.2.7.11
   Coenzyme A + 2 Oxidized ferredoxin + Pyruvate => Acetyl-CoA + CO2 + 2 Reduced ferredoxin + H+  (cytosol)
   Genes: k141_78_27

22. Glucose-1-phosphatase (G1PP), EC 3.1.3.10
   D-Glucose 1-phosphate + H2O => D-Glucose + Phosphate  (cytosol)
   Genes: k141_149_25

23. Glycine-cleavage complex (GCCc), EC 1.8.1.4
   Dihydrolipolprotein H2S2X + Nicotinamide adenine dinucleotide => H+ + Lipoylprotein S2X + Nicotinamide adenine dinucleotide - reduced  (cytosol)
   Genes: k141_180_53 or (k141_128_73 and k141_180_53) or (k141_180_53 and k141_89_16)

24. Glucose-1-phosphate adenylyltransferase (GLGC), EC 2.7.7.27
   ATP + D-Glucose 1-phosphate + H+ => ADPglucose + Diphosphate  (cytosol)
   Genes: k141_49_35

25. Phosphoglucomutase (PGCM), EC 5.4.2.2, 5.4.2.5
   D-Glucose 1-phosphate <=> Alpha-D-glucose 6 phosphate  (cytosol)
   Genes: k141_196_4 or k141_49_60

26. Phosphoglycerate mutase (PGM), EC 5.4.2.1, 5.4.2.11, 5.4.2.12
   D-Glycerate 2-phosphate <=> 3-Phospho-D-glycerate  (cytosol)
   Genes: k141_180_25 or k141_43_4 or k141_8_21

Genes: k141_22_15, k141_153_25, k141_33_18, k141_89_117, k141_149_5, k141_119_10, k141_27_6, k141_8_33, k141_149_25, k141_149_39, k141_180_50, k141_147_1, k141_116_78, k141_168_47, k141_196_21, k141_149_8, k141_179_1, k141_180_53, k141_128_73, k141_89_16, k141_49_35, k141_89_42, k141_113_2, k141_49_6, k141_116_56, k141_185_10, k141_191_24, k141_180_54, k141_180_56, k141_180_55, k141_58_2, k141_196_4, k141_49_60, k141_149_7, k141_180_25, k141_43_4, k141_8_21, k141_78_27, k141_58_1, k141_68_41, k141_149_6